Pseudomonas_putida_KT2440_SEED_model (yw595/SEED): Mevalonate Branch of Isoprenoid Biosynthesis
Organism: Pseudomonas putida KT2440
9 reactions and 7 genes.

reaction | equation | compartment | EC | gene rule | PMID
1-Deoxy-D-xylulose-5-phosphate pyruvate-lyase (carboxylating) | Pyruvate + H+ + Glyceraldehyde3-phosphate -> CO2 + 1-deoxy-D-xylulose5-phosphate | cytosol | 2.2.1.7 | peg.520 | -
1-Deoxy-D-xylulose-5-phosphate isomeroreductase | NADP + 2-C-methyl-D-erythritol4-phosphate <-> NADPH + H+ + 1-deoxy-D-xylulose5-phosphate | cytosol | 1.1.1.267 | peg.1584 | -
isopentenyl-diphosphate:NAD(P)+ oxidoreductase | NADPH + H+ + 1-Hydroxy-2-methyl-2-butenyl 4-diphosphate -> H2O + NADP + Isopentenyldiphosphate | cytosol | 1.17.1.2 | peg.598 | -
di-trans,poly-cis-Decaprenyl-diphosphate:isopentenyl-diphosphate | 7 Isopentenyldiphosphate + trans,trans,cis-Geranylgeranyl diphosphate -> 7 PPi + Bactoprenyl diphosphate | cytosol | 2.5.1.31 | peg.1582 | -
Farnesyl diphosphate:Isopentenyl diphosphate farnesyl transferase | Isopentenyldiphosphate + Farnesyldiphosphate -> PPi + trans,trans,cis-Geranylgeranyl diphosphate | cytosol | 2.5.1.- | peg.1582 | -
dimethyallyl diphosphate:NADP+ oxidoreductase | NADPH + H+ + 1-Hydroxy-2-methyl-2-butenyl 4-diphosphate -> H2O + NADP + DMAPP | cytosol | 1.17.1.2 | peg.598 | -
CTP: 2-C-Methyl-D-erythritol 4-phosphate cytidylyltransferase | CTP + 2-C-methyl-D-erythritol4-phosphate <-> PPi + 4--cytidine5-diphospho-2-C-methyl-D-erythritol | cytosol | 2.7.7.60 | peg.1601 | -
ATP: 4-(Cytidine 5'-diphospho)-2-C-methyl-D-erythritol | ATP + 4--cytidine5-diphospho-2-C-methyl-D-erythritol <-> ADP + 2-phospho-4--cytidine5-diphospho-2-C-methyl-D-erythritol | cytosol | 2.7.1.148 | peg.714 | -
2-Phospho-4-(cytidine 5'-diphospho)-2-C-methyl-D-erythritol | 2-phospho-4--cytidine5-diphospho-2-C-methyl-D-erythritol <-> CMP + 2-C-methyl-D-erythritol2-4-cyclodiphosphate | cytosol | 4.6.1.12 | peg.1605 | -

Genes: peg.1605, peg.520, peg.714, peg.1582, peg.598, peg.1584, peg.1601